Pathway: Nucleotide metabolism - Magnetospira sp. QH-2
KEGG pathway magq01232
Organism: Magnetospira sp. QH-2 (Prokaryotes > Bacteria > Alphaproteobacteria > Magnetospira)
The steps and any description are KEGG's general ones. This genome's genes are matched to them by orthology.
Class: Pathway map

Guanine ribonucleotide biosynthesis, IMP => GDP,GTP (module M00050, complete in this genome)
1) IMP => Xanthosine 5'-phosphate. IMP + NAD+ + H2O <=> Xanthosine 5'-phosphate + NADH + H+ (R01130, EC 1.1.1.205). Catalysed by IMP dehydrogenase: guaB (MGMAQ_2520).
2) Xanthosine 5'-phosphate => GMP. ATP + Xanthosine 5'-phosphate + Ammonia <=> AMP + Diphosphate + GMP (R01230, EC 6.3.5.2). Catalysed by GMP synthase (glutamine-hydrolysing): MGMAQ_1445, guaA (MGMAQ_2525). Alternatively: ATP + Xanthosine 5'-phosphate + L-Glutamine + H2O <=> AMP + Diphosphate + GMP + L-Glutamate (R01231, EC 6.3.5.2). Catalysed by GMP synthase (glutamine-hydrolysing): MGMAQ_1445, guaA.
3) GMP <=> GDP. ATP + GMP <=> ADP + GDP (R00332, EC 2.7.4.8). Catalysed by guanylate kinase: gmk (MGMAQ_2557).
4) GDP <=> GTP. ATP + GDP <=> ADP + GTP (R00330, EC 2.7.4.6). Catalysed by nucleoside-diphosphate kinase: ndk (MGMAQ_0890).

Pyrimidine ribonucleotide biosynthesis, UMP => UDP/UTP,CDP/CTP (module M00052, complete in this genome)
1) UMP <=> UDP. ATP + UMP <=> ADP + UDP (R00158, EC 2.7.4.22). Catalysed by uridylate kinase: pyrH (MGMAQ_2094).
2) UDP <=> UTP. ATP + UDP <=> ADP + UTP (R00156, EC 2.7.4.6). Catalysed by nucleoside-diphosphate kinase: ndk.
3) UTP => CTP. ATP + UTP + Ammonia <=> ADP + Orthophosphate + CTP (R00571, EC 6.3.4.2). Catalysed by CTP synthase: pyrG (MGMAQ_2060). Alternatively: ATP + UTP + L-Glutamine + H2O <=> ADP + Orthophosphate + CTP + L-Glutamate (R00573, EC 6.3.4.2). Catalysed by CTP synthase: pyrG.
4) CTP <=> CDP. ATP + CDP <=> ADP + CTP (R00570, EC 2.7.4.6). Catalysed by nucleoside-diphosphate kinase: ndk.

Adenine ribonucleotide biosynthesis, IMP => ADP,ATP (module M00049, complete in this genome)
1) IMP => N6-(1,2-Dicarboxyethyl)-AMP. GTP + IMP + L-Aspartate <=> GDP + Orthophosphate + N6-(1,2-Dicarboxyethyl)-AMP (R01135, EC 6.3.4.4). Catalysed by adenylosuccinate synthase: purA (MGMAQ_3343).
2) N6-(1,2-Dicarboxyethyl)-AMP => AMP. N6-(1,2-Dicarboxyethyl)-AMP <=> Fumarate + AMP (R01083, EC 4.3.2.2). Catalysed by adenylosuccinate lyase: purB (MGMAQ_2851).
3) AMP <=> ADP. ATP + AMP <=> 2 ADP (R00127, EC 2.7.4.3). Catalysed by adenylate kinase: adk (MGMAQ_2734).
4) ADP <=> ATP. ATP + NDP <=> ADP + Nucleoside triphosphate (R00331, EC 2.7.4.6). Catalysed by nucleoside-diphosphate kinase: ndk.

Deoxyribonucleotide biosynthesis, ADP/GDP/CDP/UDP => dATP/dGTP/dCTP/dUTP (module M00053, partly present)
1) ADP => dADP. dADP + Thioredoxin disulfide + H2O <=> Thioredoxin + ADP (R02017, EC 1.17.4.1). Catalysed by ribonucleoside-diphosphate reductase alpha chain: nrd (MGMAQ_1795), MGMAQ_2901.
2) dADP <=> dATP. ATP + dADP <=> ADP + dATP (R01137, EC 2.7.4.6). Catalysed by nucleoside-diphosphate kinase: ndk.
3) New starting compound: GDP => dGDP. dGDP + Thioredoxin disulfide + H2O <=> GDP + Thioredoxin (R02019, EC 1.17.4.1). Catalysed by ribonucleoside-diphosphate reductase alpha chain: nrd, MGMAQ_2901.
4) dGDP <=> dGTP. ATP + dGDP <=> ADP + dGTP (R01857, EC 2.7.4.6). Catalysed by nucleoside-diphosphate kinase: ndk.
5) New starting compound: CDP => dCDP. dCDP + Thioredoxin disulfide + H2O <=> Thioredoxin + CDP (R02024, EC 1.17.4.1). Catalysed by ribonucleoside-diphosphate reductase alpha chain: nrd, MGMAQ_2901.
6) dCDP <=> dCTP. ATP + dCDP <=> ADP + dCTP (R02326, EC 2.7.4.6). Catalysed by nucleoside-diphosphate kinase: ndk.
7) New starting compound: UDP <=> dUDP. dUDP + Thioredoxin disulfide + H2O <=> Thioredoxin + UDP (R02018, EC 1.17.4.1). Catalysed by ribonucleoside-diphosphate reductase alpha chain: nrd, MGMAQ_2901.
8) dUDP <=> dUTP. ATP + dUDP <=> ADP + dUTP (R02331, EC 2.7.4.6). Catalysed by nucleoside-diphosphate kinase: ndk.

Pyrimidine deoxyribonucleotide biosynthesis, UDP => dTTP (module M00938, partly present)
1) UDP <=> dUDP. Reaction R02018 (nrd, MGMAQ_2901), as in step 7 of module M00053.
2) dUDP <=> dUTP. Reaction R02331 (ndk), as in step 8 of module M00053.
3) dUTP => dUMP. dUTP + H2O <=> dUMP + Diphosphate (R02100, EC 3.6.1.23). Catalysed by dUTP diphosphatase: dut (MGMAQ_3933).
4) dUMP => dTMP. dUMP + 5,10-Methylenetetrahydrofolate <=> Dihydrofolate + dTMP (R02101, EC 2.1.1.45). Catalysed by thymidylate synthase: thyA (MGMAQ_1654).
5) dTMP => dTDP. ATP + dTMP <=> ADP + dTDP (R02094, EC 2.7.4.9). Catalysed by dTMP kinase: tmk (MGMAQ_1887).
6) dTDP <=> dTTP. ATP + dTDP <=> ADP + dTTP (R02093, EC 2.7.4.6). Catalysed by nucleoside-diphosphate kinase: ndk.

Adenine ribonucleotide degradation, AMP => Urate (module M00958, partly present)
1) AMP => IMP. Reaction R00181. No gene is listed for this step.
2) IMP => Inosine. IMP + H2O <=> Inosine + Orthophosphate (R01126, EC 3.1.3.5). Catalysed by 5'/3'-nucleotidase: surE (MGMAQ_1599).
3) From the substrate of step 1: AMP => Adenosine. AMP + H2O <=> Adenosine + Orthophosphate (R00183, EC 3.1.3.5). Catalysed by 5'/3'-nucleotidase: surE.
4) Adenosine => Inosine. Adenosine + H2O <=> Inosine + Ammonia (R01560, EC 3.5.4.4). Catalysed by purine-nucleoside/S-methyl-5'-thioadenosine phosphorylase / adenosine deaminase: MGMAQ_0294.
5) Inosine <=> Hypoxanthine. Inosine + Orthophosphate <=> Hypoxanthine + alpha-D-Ribose 1-phosphate (R01863, EC 2.4.2.1). Catalysed by purine-nucleoside/S-methyl-5'-thioadenosine phosphorylase / adenosine deaminase: MGMAQ_0294; purine/pyrimidine-nucleoside phosphorylase: MGMAQ_1064.
6) Hypoxanthine => Xanthine. Hypoxanthine + NAD+ + H2O <=> Xanthine + NADH + H+ (R01768, EC 1.17.1.4). Catalysed by xanthine dehydrogenase FAD-binding subunit: MGMAQ_3288.
7) Xanthine => Urate. Xanthine + NAD+ + H2O <=> Urate + NADH + H+ (R02103, EC 1.17.1.4). Catalysed by xanthine dehydrogenase FAD-binding subunit: MGMAQ_3288.

Guanine ribonucleotide degradation, GMP => Urate (module M00959, partly present)
1) GMP => Guanosine. GMP + H2O <=> Guanosine + Orthophosphate (R01227, EC 3.1.3.5). Catalysed by 5'/3'-nucleotidase: surE.
2) Guanosine <=> Guanine. Guanosine + Orthophosphate <=> Guanine + alpha-D-Ribose 1-phosphate (R02147, EC 2.4.2.1). Catalysed by purine-nucleoside/S-methyl-5'-thioadenosine phosphorylase / adenosine deaminase: MGMAQ_0294; purine/pyrimidine-nucleoside phosphorylase: MGMAQ_1064.
3) Guanine => Xanthine. Reaction R01676. No gene is listed for this step.
4) Xanthine => Urate. Reaction R02103 (MGMAQ_3288), as in step 7 of module M00958.

Further reactions
* Adenine <=> AMP. AMP + Diphosphate <=> Adenine + 5-Phospho-alpha-D-ribose 1-diphosphate (R00190, EC 2.4.2.7). Catalysed by adenine phosphoribosyltransferase: apt (MGMAQ_1612).
* Hypoxanthine => IMP. IMP + Diphosphate <=> Hypoxanthine + 5-Phospho-alpha-D-ribose 1-diphosphate (R01132, EC 2.4.2.8). Catalysed by hypoxanthine phosphoribosyltransferase: MGMAQ_1625.
* dGTP => Deoxyguanosine. dGTP + H2O <=> Deoxyguanosine + Triphosphate (R01856, EC 3.1.5.1). Catalysed by dGTPase: MGMAQ_1718.
* dGMP => Deoxyguanosine. dGMP + H2O <=> Deoxyguanosine + Orthophosphate (R01968, EC 3.1.3.5). Catalysed by 5'/3'-nucleotidase: surE.
* Guanine => GMP. GMP + Diphosphate <=> Guanine + 5-Phospho-alpha-D-ribose 1-diphosphate (R01229, EC 2.4.2.22, 2.4.2.8). Catalysed by hypoxanthine phosphoribosyltransferase: MGMAQ_1625; xanthine phosphoribosyltransferase: gpt (MGMAQ_3430).
* dGMP <=> dGDP. ATP + dGMP <=> ADP + dGDP (R02090, EC 2.7.4.8). Catalysed by guanylate kinase: gmk.
* UMP => Uridine. UMP + H2O <=> Uridine + Orthophosphate (R00963, EC 3.1.3.5). Catalysed by 5'/3'-nucleotidase: surE.
* Uridine <=> Uracil. Uridine + Orthophosphate <=> Uracil + alpha-D-Ribose 1-phosphate (R01876, EC 2.4.2.2). Catalysed by purine/pyrimidine-nucleoside phosphorylase: MGMAQ_1064.
* CMP => Cytidine. CMP + H2O <=> Cytidine + Orthophosphate (R00511, EC 3.1.3.5). Catalysed by 5'/3'-nucleotidase: surE.
* CMP <=> CDP. ATP + CMP <=> ADP + CDP (R00512, EC 2.7.4.25). Catalysed by CMP/dCMP kinase: cmk (MGMAQ_0641).
* Cytidine <=> Cytosine. Cytidine + Orthophosphate <=> Cytosine + alpha-D-Ribose 1-phosphate (R02296, EC 2.4.2.2). Catalysed by purine/pyrimidine-nucleoside phosphorylase: MGMAQ_1064.
* dCMP => dUMP. dCMP + H2O <=> dUMP + Ammonia (R01663, EC 3.5.4.12). Catalysed by dCMP deaminase: MGMAQ_1838.
* dUMP => dUDP. ATP + dUMP <=> ADP + dUDP (R02098, EC 2.7.4.9). Catalysed by dTMP kinase: tmk.
* dUMP => Deoxyuridine. dUMP + H2O <=> Deoxyuridine + Orthophosphate (R02102, EC 3.1.3.5). Catalysed by 5'/3'-nucleotidase: surE.
* dCMP => Deoxycytidine. dCMP + H2O <=> Deoxycytidine + Orthophosphate (R01664, EC 3.1.3.5). Catalysed by 5'/3'-nucleotidase: surE.
* dCMP <=> dCDP. ATP + dCMP <=> ADP + dCDP (R01665, EC 2.7.4.25). Catalysed by CMP/dCMP kinase: cmk.
* dTMP => Thymidine. dTMP + H2O <=> Thymidine + Orthophosphate (R01569, EC 3.1.3.5). Catalysed by 5'/3'-nucleotidase: surE.
* Thymidine <=> Thymine. Thymidine + Orthophosphate <=> Thymine + 2-Deoxy-D-ribose 1-phosphate (R01570, EC 2.4.2.2). Catalysed by purine/pyrimidine-nucleoside phosphorylase: MGMAQ_1064.
* dTTP => dTMP. dTTP + H2O <=> dTMP + Diphosphate (R11323, EC 3.6.1.9, 3.6.1.-). Catalysed by nucleoside triphosphate diphosphatase: MGMAQ_1895; nucleoside triphosphate pyrophosphatase: MGMAQ_2486, MGMAQ_3817.
* Adenosine <=> Adenine. Adenosine + Orthophosphate <=> Adenine + alpha-D-Ribose 1-phosphate (R01561, EC 2.4.2.1). Catalysed by purine-nucleoside/S-methyl-5'-thioadenosine phosphorylase / adenosine deaminase: MGMAQ_0294; purine/pyrimidine-nucleoside phosphorylase: MGMAQ_1064.
* Xanthine => Xanthosine 5'-phosphate. Xanthosine 5'-phosphate + Diphosphate <=> Xanthine + 5-Phospho-alpha-D-ribose 1-diphosphate (R02142, EC 2.4.2.22, 2.4.2.8). Catalysed by hypoxanthine phosphoribosyltransferase: MGMAQ_1625; xanthine phosphoribosyltransferase: gpt.
* Xanthosine 5'-phosphate => Xanthosine. Xanthosine 5'-phosphate + H2O <=> Xanthosine + Orthophosphate (R02719, EC 3.1.3.5). Catalysed by 5'/3'-nucleotidase: surE.
* Xanthosine <=> Xanthine. Xanthosine + Orthophosphate <=> Xanthine + alpha-D-Ribose 1-phosphate (R02297, EC 2.4.2.1). Catalysed by purine/pyrimidine-nucleoside phosphorylase: MGMAQ_1064.
* ATP => AMP. ATP + H2O <=> AMP + Diphosphate (R00087, EC 3.6.1.9). Catalysed by nucleoside triphosphate diphosphatase: MGMAQ_1895.
* GTP => GMP. GTP + H2O <=> GMP + Diphosphate (R00426, EC 3.6.1.9). Catalysed by nucleoside triphosphate diphosphatase: MGMAQ_1895.
* UTP => UMP. UTP + H2O <=> UMP + Diphosphate (R00662, EC 3.6.1.9, 3.6.1.-). Catalysed by nucleoside triphosphate diphosphatase: MGMAQ_1895; nucleoside triphosphate pyrophosphatase: MGMAQ_2486, MGMAQ_3817.
* CTP => CMP. CTP + H2O <=> CMP + Diphosphate (R00515, EC 3.6.1.9, 3.6.1.-). Catalysed by nucleoside triphosphate diphosphatase: MGMAQ_1895; nucleoside triphosphate pyrophosphatase: MGMAQ_2486, MGMAQ_3817.
* XTP => Xanthosine 5'-phosphate. XTP + H2O <=> Xanthosine 5'-phosphate + Diphosphate (R02720, EC 3.6.1.66). Catalysed by XTP/dITP diphosphohydrolase: MGMAQ_3850.
* dIDP <=> dITP. ATP + dIDP <=> ADP + dITP (R03530, EC 2.7.4.6). Catalysed by nucleoside-diphosphate kinase: ndk.
* dITP => 2'-Deoxyinosine 5'-phosphate. dITP + H2O <=> 2'-Deoxyinosine 5'-phosphate + Diphosphate (R03531, EC 3.6.1.66). Catalysed by XTP/dITP diphosphohydrolase: MGMAQ_3850.
* 2'-Deoxyinosine 5'-phosphate => Deoxyinosine. 2'-Deoxyinosine 5'-phosphate + H2O <=> Deoxyinosine + Orthophosphate (R12958, EC 3.1.3.5). Catalysed by 5'/3'-nucleotidase: surE.
* IDP <=> ITP. ATP + IDP <=> ADP + ITP (R00722, EC 2.7.4.6). Catalysed by nucleoside-diphosphate kinase: ndk.
* dAMP <=> dADP. ATP + dAMP <=> ADP + dADP (R01547, EC 2.7.4.3). Catalysed by adenylate kinase: adk.
* dAMP => Deoxyadenosine. dAMP + H2O <=> Deoxyadenosine + Orthophosphate (R02088, EC 3.1.3.5). Catalysed by 5'/3'-nucleotidase: surE.

Modules complete in this genome
* Adenine ribonucleotide biosynthesis, IMP => ADP,ATP (M00049)
* Guanine ribonucleotide biosynthesis, IMP => GDP,GTP (M00050)
* Pyrimidine ribonucleotide biosynthesis, UMP => UDP/UTP,CDP/CTP (M00052)
